# Glutathione metabolism - Winogradskyella sp. J14-2
KEGG pathway wij00480
Organism: Winogradskyella sp. J14-2 (Prokaryotes > Bacteria > Bacteroidota > Winogradskyella)
Genes are placed on KEGG's reference pathway by orthology. The organism may not use every step.
Class: Metabolism > Metabolism of other amino acids

Reactions
- gamma-L-Glutamyl-L-cysteine => Glutathione. ATP + gamma-L-Glutamyl-L-cysteine + Glycine <=> ADP + Orthophosphate + Glutathione (R00497, EC 6.3.2.3). Catalysed by glutathione synthase: BWZ20_01475.
- 5-Oxoproline => L-Glutamate. ATP + 5-Oxoproline + 2 H2O <=> ADP + Orthophosphate + L-Glutamate (R00251, EC 3.5.2.9). Catalysed by 5-oxoprolinase (ATP-hydrolysing) subunit A: BWZ20_03205.
- Glutathione => Glutathione disulfide. Hydrogen peroxide + 2 Glutathione <=> Glutathione disulfide + 2 H2O (R00274, EC 1.11.1.9). Catalysed by glutathione peroxidase: BWZ20_14510.
- Glutathione => Cys-Gly + L-Glutamate. Glutathione + H2O <=> Cys-Gly + L-Glutamate (R00494, EC 3.4.19.13). Catalysed by gamma-glutamyltranspeptidase / glutathione hydrolase: BWZ20_00820.
- Cys-Gly => Glycine + L-Cysteine. Cys-Gly + H2O <=> L-Cysteine + Glycine (R00899, EC 3.4.11.2, 3.4.13.-). Catalysed by aminopeptidase N: BWZ20_14855; dipeptidase D: BWZ20_13270.
- Glutathione + L-Amino acid => (5-L-Glutamyl)-L-amino acid + Cys-Gly. Glutathione + L-Amino acid <=> Cys-Gly + (5-L-Glutamyl)-L-amino acid (R01262, EC 2.3.2.2). Catalysed by gamma-glutamyltranspeptidase / glutathione hydrolase: BWZ20_00820.
- R-S-Glutathione => R-S-Cysteinylglycine + L-Glutamate. R-S-Glutathione + H2O <=> R-S-Cysteinylglycine + L-Glutamate (R03916, EC 2.3.2.2). Catalysed by gamma-glutamyltranspeptidase / glutathione hydrolase: BWZ20_00820.
- R-S-Cysteinylglycine => S-Substituted L-cysteine + Glycine. R-S-Cysteinylglycine + H2O <=> S-Substituted L-cysteine + Glycine (R04951, EC 3.4.11.2, 3.4.13.-). Catalysed by aminopeptidase N: BWZ20_14855; dipeptidase D: BWZ20_13270.
- NADP+ => NADPH. Isocitrate + NADP+ <=> 2-Oxoglutarate + CO2 + NADPH + H+ (R00267, EC 1.1.1.42). Catalysed by isocitrate dehydrogenase: BWZ20_03815, BWZ20_05765.
- Putrescine => Spermidine. S-Adenosylmethioninamine + Putrescine <=> 5'-Methylthioadenosine + Spermidine (R01920, EC 2.5.1.16). Catalysed by spermidine synthase: BWZ20_01195.
- Cadaverine => Aminopropylcadaverine. S-Adenosylmethioninamine + Cadaverine <=> 5'-Methylthioadenosine + Aminopropylcadaverine (R08359, EC 2.5.1.16). Catalysed by spermidine synthase: BWZ20_01195.
